One subsystem of Path2Models BMID000000141839, a genome-scale metabolic model of Escherichia coli O6:K15:H31 (strain 536 / UPEC): 4 reactions and 11 genes.
The model assigns no subsystems; reactions are grouped by the KEGG pathway of their KEGG reaction, so a group may be only a fragment of its pathway. Arrows are two-way because the pipeline did not curate directions.

1. chorismate hydroxymutase, EC 5.4.4.2, 5.4.99.6
   chorismate(2-) <=> isochorismate(2-)  (intracellular)
   Genes: ECP_0625 or ECP_2309 or ECP_1937 or MetaCyc_GIY5_626_MONOMER or MetaCyc_GIY5_2321_MONOMER

2. isochorismate pyruvate-lyase (salicylate-forming), EC 4.2.99.21
   pyruvate + salicylate <=> isochorismate(2-)  (intracellular)
   Genes: ECP_1937

3. Isochorismate pyruvate-hydrolase, EC 3.3.2.1
   H2O + isochorismate(2-) <=> 2,3-dihydroxy-2,3-dihydrobenzoate + pyruvate  (intracellular)
   Genes: ECP_0627 or MetaCyc_GIY5_1016_MONOMER or MetaCyc_GIY5_4070_MONOMER or MetaCyc_GIY5_628_MONOMER

4. 2,3-dihydro-2,3-dihydroxybenzoate:NAD+ oxidoreductase, EC 1.3.1.28
   H(+) + NADH(2-) + 2,3-dihydroxybenzoate <=> 2,3-dihydroxy-2,3-dihydrobenzoate + NAD(+)  (intracellular)
   Genes: ECP_0628 or MetaCyc_GIY5_629_MONOMER

Genes: ECP_0625, ECP_2309, ECP_1937, MetaCyc_GIY5_626_MONOMER, MetaCyc_GIY5_2321_MONOMER, ECP_0628, MetaCyc_GIY5_629_MONOMER, ECP_0627, MetaCyc_GIY5_1016_MONOMER, MetaCyc_GIY5_4070_MONOMER, MetaCyc_GIY5_628_MONOMER

Subsystem: Biosynthesis of siderophore group nonribosomal peptides